L-lysine degradation V in an organism or community that the file does not name
Subsystem of GCA_001077535.2 (dienerlab/2026_strain_course), a genome-scale metabolic model of an organism or community that the file does not name. It holds 11 reactions and 17 genes.

reaction | equation | compartment | EC | gene rule | PMID
lysine racemase | L-Lysine <=> D-Lysine | cytosol | 5.1.1.10, 5.1.1.5 | CP011968_1_1967 or CP011968_1_2205 or CP011968_1_506 | -
glutamine racemase | L-Glutamine <=> D-Glutamine | cytosol | 5.1.1.10, 5.1.1.1 | CP011968_1_1571 or CP011968_1_1866 or CP011968_1_1967 or CP011968_1_2205 or CP011968_1_2657 or CP011968_1_2695 or CP011968_1_2929 or CP011968_1_3361 or CP011968_1_3386 or CP011968_1_3504 or CP011968_1_497 or CP011968_1_506 | -
serine racemase | L-Serine <=> D-Serine | cytosol | 5.1.1.10, 5.1.1.1 | CP011968_1_1571 or CP011968_1_1866 or CP011968_1_1967 or CP011968_1_2205 or CP011968_1_2657 or CP011968_1_2695 or CP011968_1_2929 or CP011968_1_3361 or CP011968_1_3386 or CP011968_1_3504 or CP011968_1_497 or CP011968_1_506 | -
ornithine racemase | Ornithine <=> D-Ornithine | cytosol | 5.1.1.10, 5.1.1.1 | CP011968_1_1571 or CP011968_1_1866 or CP011968_1_1967 or CP011968_1_2205 or CP011968_1_2657 or CP011968_1_2695 or CP011968_1_2929 or CP011968_1_3361 or CP011968_1_3386 or CP011968_1_3504 or CP011968_1_497 or CP011968_1_506 | -
2-Amino-3-mercaptopropionic acid racemase | L-Cysteine <=> D-Cysteine | cytosol | 5.1.1.10, 5.1.1.1 | CP011968_1_1571 or CP011968_1_1866 or CP011968_1_1967 or CP011968_1_2205 or CP011968_1_2657 or CP011968_1_2695 or CP011968_1_2929 or CP011968_1_3361 or CP011968_1_3386 or CP011968_1_3504 or CP011968_1_497 or CP011968_1_506 | -
L-proline:NAD+ 2-oxidoreductase | 2 H+ + NADH + 1-Pyrroline-2-carboxylate => NAD + L-Proline | cytosol | 1.5.1.49, 1.5.1.1 | CP011968_1_586 | -
L-proline:NADP+ 2-oxidoreductase | 2 H+ + NADPH + 1-Pyrroline-2-carboxylate => NADP + L-Proline | cytosol | 1.5.1.49, 1.5.1.1 | CP011968_1_586 | -
L-2-Aminoadipate:2-oxoglutarate aminotransferase | 2-Oxoglutarate + L-2-Aminoadipate <=> L-Glutamate + 2-Oxoadipate | cytosol | 2.6.1.39 | CP011968_1_116 or CP011968_1_2102 or CP011968_1_2379 or CP011968_1_3593 | -
L-Pipecolate:NAD+ 2-oxidoreductase | NAD + L-Pipecolate => 2 H+ + NADH + delta1-Piperideine-2-carboxylate | cytosol | 1.5.1.49, 1.5.1.1 | CP011968_1_586 | -
L-Pipecolate:NADP+ 2-oxidoreductase | NADP + L-Pipecolate => 2 H+ + NADPH + delta1-Piperideine-2-carboxylate | cytosol | 1.5.1.49, 1.5.1.1 | CP011968_1_586 | -
amino-acid racemase | L-Amino acid <=> D-Amino acid | cytosol | 5.1.1.10, 5.1.1.1 | CP011968_1_1571 or CP011968_1_1866 or CP011968_1_1967 or CP011968_1_2205 or CP011968_1_2657 or CP011968_1_2695 or CP011968_1_2929 or CP011968_1_3361 or CP011968_1_3386 or CP011968_1_3504 or CP011968_1_497 or CP011968_1_506 | -

Genes: CP011968_1_1967, CP011968_1_2205, CP011968_1_506, CP011968_1_1571, CP011968_1_1866, CP011968_1_2657, CP011968_1_2695, CP011968_1_2929, CP011968_1_3361, CP011968_1_3386, CP011968_1_3504, CP011968_1_497, CP011968_1_586, CP011968_1_116, CP011968_1_2102, CP011968_1_2379, CP011968_1_3593